Clostridium butyricum E4 str. BoNT E BL5262 (cgj-tang/MAMBO_MCMC_run): Sulfur metabolism
Organism: Clostridium butyricum E4 str. BoNT E BL5262
3 reactions and 8 genes.
The model file names no subsystems; reactions are grouped by the subsystem or pathway that their identifiers have in BiGG, VMH, KEGG or MetaCyc, so a group may be only a fragment of its pathway.

1. Sulfite reductase (ferredoxin), EC 1.8.7.1
   3 Oxidized ferredoxin + 3 H2O + Hydrogen sulfide ⇌ 3 Reduced ferredoxin + 2 H+ + Sulfite  (cytosol)
   Genes: g.2662.peg.4093 [g364] or g.2662.peg.2348 [g365]

2. AMP,sulfite:(FAD) oxidoreductase, EC 1.8.99.2
   AMP + FAD + 2 H+ + Sulfite ⇌ 5'-adenylyl sulfate(2-) + FADH2  (cytosol)
   Genes: g.2662.peg.2446 [g143] and g.2662.peg.2326 [g144]

3. Thioredoxin reductase (EC 1.8.1.9)
   H+ + NADPH + Oxidized thioredoxin ⇌ NADP+ + Reduced thioredoxin  (cytosol)
   Genes: g.2662.peg.2499 [g751] or g.2662.peg.1435 [g752] or g.2662.peg.1084 [g753] or g.2662.peg.901 [g754]